Shewanella oneidensis MR-1 SEED model (ModelSEED/ProjectNotebooks): Arginine and Ornithine Degradation
Organism: Shewanella oneidensis
6 reactions and 6 genes.

reaction | equation | compartment | EC | gene rule | PMID
rxn00503: L-1-Pyrroline-5-carboxylate:NAD+ oxidoreductase | 2 H2O + NAD + 1-Pyrroline-5-carboxylate <-> NADH + L-Glutamate + H+ | cytosol | 1.5.1.12 | peg.3429 | -
rxn02944: N2-succinyl-L-ornithine:2-oxoglutarate 5-aminotransferase | 2-Oxoglutarate + N2-Succinyl-L-ornithine <-> L-Glutamate + N-Succinyl-L-glutamate 5-semialdehyde | cytosol | 2.6.1.81 | peg.578 | -
rxn00291: N-succinyl-L-glutamate amidohydrolase | H2O + N-Succinyl-L-glutamate <-> L-Glutamate + Succinate | cytosol | 3.5.1.96 | peg.2117 | -
rxn03422: N-succinyl-L-glutamate 5-semialdehyde:NAD+ oxidoreductase | H2O + NAD + N-Succinyl-L-glutamate 5-semialdehyde <-> NADH + 2 H+ + N-Succinyl-L-glutamate | cytosol | 1.2.1.71 | peg.580 | -
rxn00601: succinyl-CoA:L-arginine N2-succinyltransferase | L-Arginine + Succinyl-CoA -> CoA + H+ + N2-Succinyl-L-arginine | cytosol | 2.3.1.109 | peg.579 | -
rxn02927: N2-succinyl-L-arginine iminohydrolase (decarboxylating) | 2 H2O + 2 H+ + N2-Succinyl-L-arginine -> CO2 + 2 NH3 + N2-Succinyl-L-ornithine | cytosol | 3.5.3.23 | peg.2459 | -